AGORA2 Treponema denticola ATCC 33521: Cholesterol metabolism
Organism: Treponema denticola ATCC 33521
7 reactions and 2 genes.

1. Dimethylallyltranstransferase (DMATT), EC 2.5.1.1
   Dimethylallyl diphosphate + Isopentenyl diphosphate => Geranyl diphosphate + Diphosphate  (cytosol)
   Rhea 22411; KEGG R01658; MetaNetX MNXR97512

2. Geranyltranstransferase (GRTT), EC 2.5.1.10
   Geranyl diphosphate + Isopentenyl diphosphate => Farnesyl diphosphate + Diphosphate  (cytosol)
   Rhea 19364; KEGG R02003; MetaNetX MNXR99634

3. Farnesyltranstransferase (FRTT), EC 2.5.1.29
   Farnesyl diphosphate + Isopentenyl diphosphate => 2-trans,6-trans,10-trans-geranylgeranyl diphosphate(3-) + Diphosphate  (cytosol)
   Genes: HMPREF9735_RS06050
   MetaNetX MNXR55435

4. Farnesyltranstransferase (Trans, Trans, Cis-Geranylgeranyl Diphosphate-Generating) (FT), EC 2.5.1.-
   Farnesyl diphosphate + Isopentenyl diphosphate => Diphosphate + trans,trans,cis-Geranylgeranyl diphosphate  (cytosol)
   Genes: HMPREF9735_RS04080
   MetaNetX MNXR99666

5. (S)-2,3-epoxysqualene synthase (SSQEPXS), EC 5.4.99.7
   lanosterol => (S)-2,3-epoxysqualene  (cytosol)
   MetaNetX MNXR3256

6. Squalene epoxidase, endoplasmic reticular (nad[c]), reversed (SQLErev), EC 1.14.13.132
   (S)-2,3-epoxysqualene + H2O + NAD+ => H+ + NADH + O2 + squalene  (cytosol)
   MetaNetX MNXR81083

7. Farnesyl diphosphate synthase (FRDPS), EC 2.5.1.21
   NADP+ + 2 Diphosphate + squalene => 2 Farnesyl diphosphate + H+ + NADPH  (cytosol)
   MetaNetX MNXR55919

Genes: HMPREF9735_RS06050, HMPREF9735_RS04080